# Cardiolipin Biosynthesis CL(16:1(9Z)/18:1(9Z)/18:1(9Z)/22:6(4Z,7Z,10Z,13Z,16Z,19Z)) (SMP0069160, PW070173)

Organism: Mus musculus
Category: Metabolic

## Description
Cardiolipin (CL) is an important component of the inner mitochondrial membrane where it constitutes about 20% of the total lipid composition. It is essential for the optimal function of numerous enzymes that are involved in mitochondrial energy metabolism (Wikipedia). Cardiolipin biosynthesis occurs mainly in the mitochondria, but there also exists an alternative synthesis route for CDP-diacylglycerol that takes place in the endoplasmic reticulum. This second route may supplement this pathway. All membrane-localized enzymes are coloured dark green in the image. First, dihydroxyacetone phosphate (or glycerone phosphate) from glycolysis is used by the cytosolic enzyme glycerol-3-phosphate dehydrogenase [NAD(+)] to synthesize sn-glycerol 3-phosphate. Second, the mitochondrial outer membrane enzyme glycerol-3-phosphate acyltransferase esterifies an acyl-group to the sn-1 position of sn-glycerol 3-phosphate to form 1-acyl-sn-glycerol 3-phosphate (lysophosphatidic acid or LPA). Third, the enzyme 1-acyl-sn-glycerol-3-phosphate acyltransferase converts LPA into phosphatidic acid (PA or 1,2-diacyl-sn-glycerol 3-phosphate) by esterifying an acyl-group to the sn-2 position of the glycerol backbone. PA is then transferred to the inner mitochondrial membrane to continue cardiolipin synthesis. Fourth, magnesium-dependent phosphatidate cytidylyltransferase catalyzes the conversion of PA into CDP-diacylglycerol. Fifth, CDP-diacylglycerol--glycerol-3-phosphate 3-phosphatidyltransferase synthesizes phosphatidylglycerophosphate (PGP). Sixth, phosphatidylglycerophosphatase and protein-tyrosine phosphatase dephosphorylates PGP to form phosphatidylglycerol (PG). Last, cardiolipin synthase catalyzes the synthesis of cardiolipin by transferring a phosphatidyl group from a second CDP-diacylglycerol to PG. It requires a divalent metal cation cofactor.

## Proteins
Glycerol-3-phosphate acyltransferase 1, mitochondrial (Gpam, Q61586); Phosphatidylglycerophosphatase and protein-tyrosine phosphatase 1 (Ptpmt1, Q66GT5); CDP-diacylglycerol--glycerol-3-phosphate 3-phosphatidyltransferase, mitochondrial (Pgs1, Q8BHF7); Phosphatidate cytidylyltransferase 2 (Cds2, Q99L43); 1-acyl-sn-glycerol-3-phosphate acyltransferase epsilon (Agpat5, Q9D1E8); Cardiolipin synthase (CMP-forming) (Crls1, Q80ZM8); Glycerol-3-phosphate dehydrogenase [NAD(+)], cytoplasmic (Gpd1, P13707)

## Metabolites
CDP-DG(16:1(9Z)/18:1(9Z)); CDP-DG(18:1(9Z)/22:6(4Z,7Z,10Z,13Z,16Z,19Z)); CL(16:1(9Z)/18:1(9Z)/18:1(9Z)/22:6(4Z,7Z,10Z,13Z,16Z,19Z)); Coenzyme A; Cytidine monophosphate; Cytidine triphosphate; Dihydroxyacetone phosphate; Glycerol 3-phosphate; Hydrogen Ion; LPA(16:1(9Z)/0:0); NAD; NADH; Oleoyl-CoA; PA(16:1(9Z)/18:1(9Z)); PG(16:1(9Z)/18:1(9Z)); PGP(16:1(9Z)/18:1(9Z)); Palmitoleyl-CoA; Phosphate; Pyrophosphate; Water

## Reactions and transport
1. NADH + Dihydroxyacetone phosphate + Hydrogen Ion => NAD + Glycerol 3-phosphate; catalyst: Glycerol-3-phosphate dehydrogenase [NAD(+)], cytoplasmic (Gpd1)
2. Palmitoleyl-CoA + Glycerol 3-phosphate => Coenzyme A + LPA(16:1(9Z)/0:0); catalyst: Glycerol-3-phosphate acyltransferase 1, mitochondrial (Gpam)
3. LPA(16:1(9Z)/0:0) + Oleoyl-CoA => PA(16:1(9Z)/18:1(9Z)) + Coenzyme A; catalyst: 1-acyl-sn-glycerol-3-phosphate acyltransferase epsilon (Agpat5)
4. Transport: PA(16:1(9Z)/18:1(9Z)) [Mitochondrial Outer Membrane] => PA(16:1(9Z)/18:1(9Z)) [Mitochondrial Inner Membrane]
5. PA(16:1(9Z)/18:1(9Z)) + Cytidine triphosphate => Pyrophosphate + CDP-DG(16:1(9Z)/18:1(9Z)); catalyst: Phosphatidate cytidylyltransferase 2 (Cds2); EC 2.7.7.41
6. Glycerol 3-phosphate + CDP-DG(16:1(9Z)/18:1(9Z)) => Cytidine monophosphate + PGP(16:1(9Z)/18:1(9Z)); catalyst: CDP-diacylglycerol--glycerol-3-phosphate 3-phosphatidyltransferase, mitochondrial (Pgs1); EC 2.7.8.5
7. Water + PGP(16:1(9Z)/18:1(9Z)) => PG(16:1(9Z)/18:1(9Z)) + Phosphate; catalyst: Phosphatidylglycerophosphatase and protein-tyrosine phosphatase 1 (Ptpmt1)
8. PG(16:1(9Z)/18:1(9Z)) + CDP-DG(18:1(9Z)/22:6(4Z,7Z,10Z,13Z,16Z,19Z)) => Cytidine monophosphate + CL(16:1(9Z)/18:1(9Z)/18:1(9Z)/22:6(4Z,7Z,10Z,13Z,16Z,19Z)); catalyst: Cardiolipin synthase (CMP-forming) (Crls1)

## Linked pathways
Glycolysis via Dihydroxyacetone phosphate